A KEGG organism pathway
Organism: Leucobacter sp. HNU (Prokaryotes > Bacteria > Actinomycetota > Leucobacter)
Genes are placed on KEGG's reference pathway by orthology. The organism may not use every step.
Only part of this genome's gene assignments is listed here.

Reaction sequence 1
1) ADP => dADP. dADP + Thioredoxin disulfide + H2O <=> Thioredoxin + ADP (R02017, EC 1.17.4.1). Catalysed by ribonucleoside-diphosphate reductase alpha chain: nrdE (AB3K78_13200); ribonucleoside-diphosphate reductase beta chain: nrdF (AB3K78_13190).
2) dADP <=> dATP. ATP + dADP <=> ADP + dATP (R01137, EC 2.7.4.6). Catalysed by nucleoside-diphosphate kinase: ndk (AB3K78_05770).
3) New starting compound: GDP => dGDP. dGDP + Thioredoxin disulfide + H2O <=> GDP + Thioredoxin (R02019, EC 1.17.4.1). Catalysed by ribonucleoside-diphosphate reductase alpha chain: nrdE; ribonucleoside-diphosphate reductase beta chain: nrdF.
4) dGDP <=> dGTP. ATP + dGDP <=> ADP + dGTP (R01857, EC 2.7.4.6). Catalysed by nucleoside-diphosphate kinase: ndk.
5) New starting compound: CDP => dCDP. dCDP + Thioredoxin disulfide + H2O <=> Thioredoxin + CDP (R02024, EC 1.17.4.1). Catalysed by ribonucleoside-diphosphate reductase alpha chain: nrdE; ribonucleoside-diphosphate reductase beta chain: nrdF.
6) dCDP <=> dCTP. ATP + dCDP <=> ADP + dCTP (R02326, EC 2.7.4.6). Catalysed by nucleoside-diphosphate kinase: ndk.
7) New starting compound: UDP <=> dUDP. dUDP + Thioredoxin disulfide + H2O <=> Thioredoxin + UDP (R02018, EC 1.17.4.1). Catalysed by ribonucleoside-diphosphate reductase alpha chain: nrdE; ribonucleoside-diphosphate reductase beta chain: nrdF.
8) dUDP <=> dUTP. ATP + dUDP <=> ADP + dUTP (R02331, EC 2.7.4.6). Catalysed by nucleoside-diphosphate kinase: ndk.

Reaction sequence 2
1) UDP <=> dUDP. Reaction R02018 (nrdE, nrdF), as in step 7 of reaction sequence 1.
2) dUDP <=> dUTP. Reaction R02331 (ndk), as in step 8 of reaction sequence 1.
3) dUTP => dUMP. dUTP + H2O <=> dUMP + Diphosphate (R02100, EC 3.6.1.23). Catalysed by dUTP diphosphatase: dut (AB3K78_05470).
4) dUMP => dTMP. dUMP + 5,10-Methylenetetrahydrofolate <=> Dihydrofolate + dTMP (R02101, EC 2.1.1.45). Catalysed by thymidylate synthase: AB3K78_08090.
5) dTMP => dTDP. ATP + dTMP <=> ADP + dTDP (R02094, EC 2.7.4.9). Catalysed by dTMP kinase: tmk (AB3K78_00795).
6) dTDP <=> dTTP. ATP + dTDP <=> ADP + dTTP (R02093, EC 2.7.4.6). Catalysed by nucleoside-diphosphate kinase: ndk.

Reaction sequence 3 (genes listed for only part of it)
1) UMP <=> UDP. ATP + UMP <=> ADP + UDP (R00158, EC 2.7.4.22). Catalysed by uridylate kinase: pyrH (AB3K78_07350).
2) UDP <=> UTP. ATP + UDP <=> ADP + UTP (R00156, EC 2.7.4.6). Catalysed by nucleoside-diphosphate kinase: ndk.
3) UTP => CTP. Reaction R00571 or R00573.
4) CTP <=> CDP. ATP + CDP <=> ADP + CTP (R00570, EC 2.7.4.6). Catalysed by nucleoside-diphosphate kinase: ndk.

Reaction sequence 4 (genes listed for only part of it)
1) IMP => N6-(1,2-Dicarboxyethyl)-AMP. Reaction R01135.
2) N6-(1,2-Dicarboxyethyl)-AMP => AMP. N6-(1,2-Dicarboxyethyl)-AMP <=> Fumarate + AMP (R01083, EC 4.3.2.2). Catalysed by adenylosuccinate lyase: purB (AB3K78_14240).
3) AMP <=> ADP. Reaction R00127 or R00333.
4) ADP <=> ATP. ATP + NDP <=> ADP + Nucleoside triphosphate (R00331, EC 2.7.4.6). Catalysed by nucleoside-diphosphate kinase: ndk.

Reaction sequence 5 (genes listed for only part of it)
1) IMP => Xanthosine 5'-phosphate. Reaction R01130.
2) Xanthosine 5'-phosphate => GMP. Reaction R01230 or R01231.
3) GMP <=> GDP. ATP + GMP <=> ADP + GDP (R00332, EC 2.7.4.8). Catalysed by guanylate kinase: gmk (AB3K78_06255).
4) GDP <=> GTP. ATP + GDP <=> ADP + GTP (R00330, EC 2.7.4.6). Catalysed by nucleoside-diphosphate kinase: ndk.

Further reactions
Hypoxanthine => IMP. IMP + Diphosphate <=> Hypoxanthine + 5-Phospho-alpha-D-ribose 1-diphosphate (R01132, EC 2.4.2.8). Catalysed by hypoxanthine phosphoribosyltransferase: hpt (AB3K78_11230).
Guanine => GMP. GMP + Diphosphate <=> Guanine + 5-Phospho-alpha-D-ribose 1-diphosphate (R01229, EC 2.4.2.8). Catalysed by hypoxanthine phosphoribosyltransferase: hpt.
dGMP <=> dGDP. ATP + dGMP <=> ADP + dGDP (R02090, EC 2.7.4.8). Catalysed by guanylate kinase: gmk.
Uracil => UMP. UMP + Diphosphate <=> Uracil + 5-Phospho-alpha-D-ribose 1-diphosphate (R00966, EC 2.4.2.9). Catalysed by uracil phosphoribosyltransferase: upp (AB3K78_00275); pyrimidine operon attenuation protein / uracil phosphoribosyltransferase: pyrR (AB3K78_06290).
Uridine => Uracil. Uridine + H2O <=> Uracil + D-Ribose (R01080, EC 3.2.2.3). Catalysed by inosine/uridine nucleosidase: AB3K78_13655.
CMP <=> CDP. ATP + CMP <=> ADP + CDP (R00512, EC 2.7.4.25). Catalysed by CMP/dCMP kinase: cmk (AB3K78_02660).
dUMP => dUDP. ATP + dUMP <=> ADP + dUDP (R02098, EC 2.7.4.9). Catalysed by dTMP kinase: tmk.
dCMP <=> dCDP. ATP + dCMP <=> ADP + dCDP (R01665, EC 2.7.4.25). Catalysed by CMP/dCMP kinase: cmk.
dCTP => dUTP. dCTP + H2O <=> dUTP + Ammonia (R02325, EC 3.5.4.13). Catalysed by dCTP deaminase: dcd (AB3K78_13905).
dTTP => dTMP. dTTP + H2O <=> dTMP + Diphosphate (R11323, EC 3.6.1.9). Catalysed by nucleoside triphosphate diphosphatase: AB3K78_08675.
Inosine => Hypoxanthine. Inosine + H2O <=> Hypoxanthine + D-Ribose (R01770, EC 3.2.2.2). Catalysed by inosine/uridine nucleosidase: AB3K78_13655.
Xanthine => Xanthosine 5'-phosphate. Xanthosine 5'-phosphate + Diphosphate <=> Xanthine + 5-Phospho-alpha-D-ribose 1-diphosphate (R02142, EC 2.4.2.8). Catalysed by hypoxanthine phosphoribosyltransferase: hpt.
ATP => AMP. ATP + H2O <=> AMP + Diphosphate (R00087, EC 3.6.1.9). Catalysed by nucleoside triphosphate diphosphatase: AB3K78_08675.
GTP => GMP. GTP + H2O <=> GMP + Diphosphate (R00426, EC 3.6.1.9). Catalysed by nucleoside triphosphate diphosphatase: AB3K78_08675.
UTP => UMP. UTP + H2O <=> UMP + Diphosphate (R00662, EC 3.6.1.9). Catalysed by nucleoside triphosphate diphosphatase: AB3K78_08675.
CTP => CMP. CTP + H2O <=> CMP + Diphosphate (R00515, EC 3.6.1.9). Catalysed by nucleoside triphosphate diphosphatase: AB3K78_08675.
dIDP <=> dITP. ATP + dIDP <=> ADP + dITP (R03530, EC 2.7.4.6). Catalysed by nucleoside-diphosphate kinase: ndk.
IDP <=> ITP. ATP + IDP <=> ADP + ITP (R00722, EC 2.7.4.6). Catalysed by nucleoside-diphosphate kinase: ndk.

Name of this pathway: Nucleotide metabolism - Leucobacter sp. HNU
KEGG pathway leuc01232
Class: Pathway map

Modules complete in this genome
Deoxyribonucleotide biosynthesis, ADP/GDP/CDP/UDP => dATP/dGTP/dCTP/dUTP (M00053)
Pyrimidine deoxyribonucleotide biosynthesis, UDP => dTTP (M00938)
